pyruvate fermentation to ethanol I in an organism or community that the file does not name
Subsystem of C_beijerinckii_791 (DriesClose/Validation-PaRMMoSaHN), a genome-scale metabolic model of an organism or community that the file does not name. It holds 21 reactions and 14 genes.

1. Acetyl-CoA:formate C-acetyltransferase, EC 2.3.1.54
   Pyruvate + CoA -> Formate + Acetyl-CoA  (cytosol)
   Genes: HFBJIN_05485 or HFBJIN_05495
   KEGG R00212; MetaNetX MNXR102514

2. acetaldehyde:NAD+ oxidoreductase (CoA-acetylating), EC 1.2.1.10
   NAD + CoA + Acetaldehyde <-> H+ + NADH + Acetyl-CoA  (cytosol)
   Genes: HFBJIN_19615
   KEGG R00228; MetaNetX MNXR95210

3. Ethanol:NAD+ oxidoreductase, EC 1.1.1.1
   NAD + Ethanol <-> H+ + NADH + Acetaldehyde  (cytosol)
   Genes: HFBJIN_01535 or HFBJIN_08115
   KEGG R00754; MetaNetX MNXR95725

4. Glycerol:NAD+ oxidoreductase, EC 1.1.1.1
   NAD + Glycerol <-> H+ + NADH + D-Glyceraldehyde  (cytosol)
   Genes: HFBJIN_01535 or HFBJIN_08115 or HFBJIN_18060 or HFBJIN_19080
   KEGG R01036; MetaNetX MNXR95709

5. butanal:NAD+ oxidoreductase (CoA-acylating), EC 1.2.1.57
   NAD + CoA + Butanal <-> H+ + NADH + Butyryl-CoA  (cytosol)
   Genes: HFBJIN_01535 or HFBJIN_19615
   KEGG R01172; MetaNetX MNXR96320

6. Retinol:NAD+ oxidoreductase, EC 1.1.1.1
   NAD + Retinol <-> H+ + NADH + Retinal  (cytosol)
   Genes: HFBJIN_01535 or HFBJIN_08115 or HFBJIN_17920
   KEGG R02124; MetaNetX MNXR103439

7. Propane-1,3-diol:NAD+ 1-oxidoreductase, EC 1.1.1.1
   H+ + NADH + Propanal <-> NAD + Optal  (cytosol)
   Genes: HFBJIN_01535 or HFBJIN_08115 or HFBJIN_08875 or HFBJIN_10030 or HFBJIN_11365 or HFBJIN_12605 or HFBJIN_22385 or HFBJIN_23140
   KEGG R02377; MetaNetX MNXR95727

8. Phenylethylalcohol:NAD+ oxidoreductase, EC 1.1.1.1
   NAD + 2-phenylethanol <-> H+ + NADH + alpha-Tolualdehyde  (cytosol)
   Genes: HFBJIN_01535 or HFBJIN_08115
   KEGG R02611; MetaNetX MNXR95722

9. 4-Hydroxyphenylethanol:NAD+ oxidoreductase, EC 1.1.1.1
   NAD + Tyrosol <-> H+ + NADH + 4-Hydroxyphenylacetaldehyde  (cytosol)
   Genes: HFBJIN_01535 or HFBJIN_08115
   KEGG R04304; MetaNetX MNXR108795

10. rxn03282, EC 1.1.1.1
   NAD + 5beta-Cholestane-3alpha,7alpha,26-triol <-> H+ + NADH + 3alpha,7alpha-Dihydroxy-5beta-cholestan-26-al  (cytosol)
   Genes: HFBJIN_01535 or HFBJIN_08115
   KEGG R04805; MetaNetX MNXR109129

11. 3,4-Dihydroxyphenylethyleneglycol:NAD+ oxidoreductase, EC 1.1.1.1
   NAD + 3,4-Dihydroxyphenylethyleneglycol <-> H+ + NADH + 3,4-Dihydroxymandelaldehyde  (cytosol)
   Genes: HFBJIN_01535 or HFBJIN_08115
   KEGG R04880; MetaNetX MNXR94833

12. 3-Methylbutanol:NAD(P) oxidoreductase, EC 1.1.1.1
   NAD + Isoamyl alcohol <-> H+ + NADH + 3-Methylbutanal  (cytosol)
   Genes: HFBJIN_01535 or HFBJIN_08115
   MetaNetX MNXR95720

13. 1-hydroxymethylnaphthalene:NAD+ oxidoreductase, EC 1.1.1.1
   NAD + 1-Naphthalenemethanol <-> H+ + NADH + 1-Naphthaldehyde  (cytosol)
   Genes: HFBJIN_01535 or HFBJIN_08115
   KEGG R06917; MetaNetX MNXR110642

14. (2-naphthyl)methanol:NAD+ oxidoreductase, EC 1.1.1.1
   NAD + (2-Naphthyl)methanol <-> H+ + NADH + 2-Naphthaldehyde  (cytosol)
   Genes: HFBJIN_01535 or HFBJIN_08115
   KEGG R06927; MetaNetX MNXR110652

15. propanoyl-CoA:formate C-propanoyltransferase, EC 2.3.1.54
   CoA + 2-Oxobutyrate -> Formate + Propionyl-CoA  (cytosol)
   Genes: HFBJIN_05485 or HFBJIN_05495
   KEGG R06987; MetaNetX MNXR102135

16. Trichloroethanol:NAD+ oxidoreductase, EC 1.1.1.1
   H+ + NADH + Chloral hydrate -> H2O + NAD + Trichloroethanol  (cytosol)
   Genes: HFBJIN_01535 or HFBJIN_08115
   KEGG R07105; MetaNetX MNXR110813

17. alcophosphamide:NAD+ oxidoreductase, EC 1.1.1.1
   H+ + NADH + Aldophosphamide <-> NAD + Alcophosphamide  (cytosol)
   Genes: HFBJIN_01535 or HFBJIN_08115
   KEGG R08281; MetaNetX MNXR111836

18. 2-phenyl-1,3-propanediol monocarbamate:NAD+ oxidoreductase, EC 1.1.1.1
   NAD + 2-Phenyl-1,3-propanediol monocarbamate <-> H+ + NADH + 3-Carbamoyl-2-phenylpropionaldehyde  (cytosol)
   Genes: HFBJIN_01535 or HFBJIN_08115
   KEGG R08306; MetaNetX MNXR111858

19. 4-hydroxy-5-phenyltetrahydro-1,3-oxazin-2-one:NAD+ oxidoreductase, EC 1.1.1.1
   NAD + 4-Hydroxy-5-phenyltetrahydro-1,3-oxazin-2-one <-> H+ + NADH + 5-Phenyl-1,3-oxazinane-2,4-dione  (cytosol)
   Genes: HFBJIN_01535 or HFBJIN_08115
   KEGG R08310; MetaNetX MNXR111862

20. trans-3-Chloro-2-propene-1-ol:NAD+ oxidoreductase, EC 1.1.1.1
   NAD + trans-3-Chloro-2-propene-1-ol <-> H+ + NADH + 3-Chloroallyl aldehyde  (cytosol)
   Genes: HFBJIN_01535 or HFBJIN_08115
   KEGG R05233; MetaNetX MNXR109409

21. cis-3-Chloro-2-propene-1-ol:NAD+ oxidoreductase, EC 1.1.1.1
   NAD + cis-3-Chloro-2-propene-1-ol <-> H+ + NADH + cis-3-Chloroallyl aldehyde  (cytosol)
   Genes: HFBJIN_01535 or HFBJIN_08115
   KEGG R05234; MetaNetX MNXR109410

Genes: HFBJIN_05485, HFBJIN_05495, HFBJIN_19615, HFBJIN_01535, HFBJIN_08115, HFBJIN_18060, HFBJIN_19080, HFBJIN_17920, HFBJIN_08875, HFBJIN_10030, HFBJIN_11365, HFBJIN_12605, HFBJIN_22385, HFBJIN_23140